L-tryptophan biosynthesis in Fusobacterium periodonticum
Subsystem of Generated by homology with MetaCyc database (JunGeng/Microbiota-D3), a genome-scale metabolic model of Fusobacterium periodonticum. It holds 3 reactions and 2 genes.

- indole + L-serine → L-tryptophan + H2O in the system. tryptophan synthase;tryptophan synthase beta subunit dimer (EC 4.2.1.122), encoded by WP_008793461.1. Rhea 26435; KEGG R00674.
- chorismate + L-glutamine ⇌ anthranilate + L-glutamate + H+ + pyruvate in the system. anthranilate synthase (EC 4.1.3.27), encoded by WP_008794476.1. Rhea 21735; KEGG R00986.
- N-(5-phosphoribosyl)-anthranilate + diphosphate ⇌ anthranilate + 5-phospho-alpha-D-ribose 1-diphosphate in the system. anthranilate phosphoribosyl transferase;anthranilate phosphoribosyltransferase (EC 2.4.2.18), encoded by WP_008794476.1. Rhea 11771; KEGG R01073.

Genes: WP_008793461.1, WP_008794476.1